De Novo Triacylglycerol Biosynthesis TG(22:4(7Z,10Z,13Z,16Z)/15:0/18:4(6Z,9Z,12Z,15Z)) (SMP0025230, PW026105)

Organism: Homo sapiens
Category: Metabolite Pathway / Metabolic

Summary:
A triglyceride (TG, triacylglycerol, TAG, or triacylglyceride) is an ester derived from glycerol and three fatty acids. Triglycerides are the main constituents of body fat in humans and other animals, as well as vegetable fat. They are also present in the blood to enable the bidirectional transference of adipose fat and blood glucose from the liver, and are a major component of human skin oils. (Wikipedia) De novo biosynthesis of triglycerides is also known as the phosphatidic acid pathway, and it is mainly associated with the liver and adipose tissue. All membrane-localized enzymes are coloured dark green in the image. First, dihydroxyacetone phosphate (or glycerone phosphate) from glycolysis is used by the cytosolic enzyme glycerol-3-phosphate dehydrogenase [NAD(+)] to synthesize sn-glycerol 3-phosphate. Second, the mitochondrial outer membrane enzyme glycerol-3-phosphate acyltransferase esterifies an acyl-group to the sn-1 position of sn-glycerol 3-phosphate to form 1-acyl-sn-glycerol 3-phosphate (lysophosphatidic acid or LPA). The next three steps are localized to the endoplasmic reticulum membrane. The enzyme 1-acyl-sn-glycerol-3-phosphate acyltransferase converts LPA into phosphatidic acid (1,2-diacyl-sn-glycerol 3-phosphate) by esterifying an acyl-group to the sn-2 position of the glycerol backbone. Next, magnesium-dependent phosphatidate phosphatase catalyzes the conversion of phosphatidic acid into diacylglycerol. Last, the enzyme diacylglycerol O-acyltransferase synthesizes triacylglycerol from diacylglycerol and a fatty acyl-CoA.

Steps:
1. NADH + Dihydroxyacetone phosphate + Hydrogen Ion => NAD + Glycerol 3-phosphate; catalyst: Glycerol-3-phosphate dehydrogenase [NAD(+)], cytoplasmic (GPD1)
2. Glycerol 3-phosphate + Adrenoyl-CoA => Coenzyme A + LPA(22:4(7Z,10Z,13Z,16Z)/0:0); catalyst: Glycerol-3-phosphate acyltransferase 1, mitochondrial (GPAM)
3. LPA(22:4(7Z,10Z,13Z,16Z)/0:0) + Pentadecanoyl-CoA => Coenzyme A + PA(22:4(7Z,10Z,13Z,16Z)/15:0); catalyst: 1-acyl-sn-glycerol-3-phosphate acyltransferase alpha (AGPAT1)
4. Water + PA(22:4(7Z,10Z,13Z,16Z)/15:0) => DG(22:4(7Z,10Z,13Z,16Z)/15:0/0:0) + Phosphate; catalyst: Phosphatidate phosphatase LPIN1 (LPIN1)
5. DG(22:4(7Z,10Z,13Z,16Z)/15:0/0:0) + Stearidonoyl-CoA => Coenzyme A + TG(22:4(7Z,10Z,13Z,16Z)/15:0/18:4(6Z,9Z,12Z,15Z)); catalyst: Diacylglycerol O-acyltransferase 1 (DGAT1)

Linked pathways:
Glycolysis via Dihydroxyacetone phosphate

Proteins:
Glycerol-3-phosphate acyltransferase 1, mitochondrial (GPAM, Q9HCL2); Glycerol-3-phosphate dehydrogenase [NAD(+)], cytoplasmic (GPD1, P21695); 1-acyl-sn-glycerol-3-phosphate acyltransferase alpha (AGPAT1, Q99943); Diacylglycerol O-acyltransferase 1 (DGAT1, O75907); Phosphatidate phosphatase LPIN1 (LPIN1, Q14693)

Metabolites:
Adrenoyl-CoA; Coenzyme A; DG(22:4(7Z,10Z,13Z,16Z)/15:0/0:0); Dihydroxyacetone phosphate; Glycerol 3-phosphate; Hydrogen Ion; LPA(22:4(7Z,10Z,13Z,16Z)/0:0); NAD; NADH; PA(22:4(7Z,10Z,13Z,16Z)/15:0); Pentadecanoyl-CoA; Phosphate; Stearidonoyl-CoA; TG(22:4(7Z,10Z,13Z,16Z)/15:0/18:4(6Z,9Z,12Z,15Z)); Water

References:
PMID 18238778, PMID 21873652, PMID 16214399, PMID 8944226, PMID 24549054, PMID 7772607, PMID 14702039, PMID 17974005